One subsystem of AGORA 1.03 Anaerobiospirillum succiniciproducens DSM 640001, a genome-scale metabolic model of Anaerobiospirillum succiniciproducens DSM 640001: 7 reactions and 6 genes.

1. 2-dehydro-3-deoxy-6-phosphogalactonate aldolase, EC 4.1.2.21, 4.1.2.55
   2-Dehydro-3-deoxy-D-galactonate 6-phosphate ⇌ Glyceraldehyde 3-phosphate + pyruvate  (cytosol)
   Genes: g.207031.CDS.714

2. b-galactosidase, EC 3.2.1.108, 3.2.1.23
   H2O + Lactose → D-Galactose + D-glucose  (cytosol)
   Genes: g.207031.CDS.1272 or g.207031.CDS.1272

3. Galactokinase
   ATP + D-Galactose → ADP + (2R,3R,4S,5R,6R)-3,4,5-trihydroxy-6-(hydroxymethyl)oxan-2-yl phosphate + H+  (cytosol)
   Genes: g.207031.CDS.497

4. Galactose-1-Phosphate Uridylyltransferase, EC 2.7.7.10, 2.7.7.64
   (2R,3R,4S,5R,6R)-3,4,5-trihydroxy-6-(hydroxymethyl)oxan-2-yl phosphate + H+ + UTP ⇌ Diphosphate + UDP-D-galactose(2-)  (cytosol)
   Genes: g.207031.CDS.369

5. UDPglucose 4-Epimerase, EC 5.1.3.2
   UDPglucose ⇌ UDP-D-galactose(2-)  (cytosol)
   Genes: g.207031.CDS.444

6. UDPglucose-Hexose-1-Phosphate Uridylyltransferase, EC 2.7.7.12
   (2R,3R,4S,5R,6R)-3,4,5-trihydroxy-6-(hydroxymethyl)oxan-2-yl phosphate + UDPglucose ⇌ D-Glucose 1-phosphate + UDP-D-galactose(2-)  (cytosol)

7. UTP-Glucose-1-Phosphate Uridylyltransferase
   D-Glucose 1-phosphate + H+ + UTP ⇌ Diphosphate + UDPglucose  (cytosol)
   Genes: g.207031.CDS.405

Subsystem: Galactose metabolism